Peptidoglycan biosynthesis in an organism or community that the file does not name
Subsystem of bin53.fa_assembly.RAST.mdl (vicru93/Community-scale-metabolic-modelling-in-AD), a genome-scale metabolic model of an organism or community that the file does not name. It holds 8 reactions and 10 genes.
The model file names no subsystems; reactions are grouped by the subsystem or pathway that their identifiers have in BiGG, VMH, KEGG or MetaCyc, so a group may be only a fragment of its pathway.

1. UDP-N-acetylmuramoyl-L-alanyl-D-glutamyl-L-lysine:alanyl-D-alanine, EC 6.3.2.10
   ATP + Ala-Ala + UDP-N-acetylmuramoyl-L-alanyl-gamma-D-glutamyl-L-lysine → ADP + Phosphate + H+ + UDPMurAc(oyl-L-Ala-D-gamma-Glu-L-Lys-D-Ala-D-Ala)  (cytosol)
   Genes: bin53.fa_assembly.RAST.CDS.367 and bin53.fa_assembly.RAST.CDS.367_mRNA

2. UDPMurAc(oyl-L-Ala-D-gamma-Glu-L-Lys-D-Ala-D-Ala):undecaprenyl-phosphate phospho-N-acetylmuramoyl-pentapeptide-transferase, EC 2.7.8.13
   Undecaprenylphosphate + UDPMurAc(oyl-L-Ala-D-gamma-Glu-L-Lys-D-Ala-D-Ala) ⇌ UMP + MurAc(oyl-L-Ala-D-gamma-Glu-L-Lys-D-Ala-D-Ala)-diphospho- undecaprenol  (cytosol)
   Genes: bin53.fa_assembly.RAST.CDS.960_mRNA and bin53.fa_assembly.RAST.CDS.960

3. UDP-N-acetylmuramoyl-L-alanyl-gamma-D-glutamyl-meso-2,6-diaminopimeloyl-D-alanyl-D-alanine:undecaprenyl-phosphate phospho-N-acetylmuramoyl-pentapeptide-transferase, EC 2.7.8.13
   Undecaprenylphosphate + UDP-N-acetylmuramoyl-L-alanyl-D-glutamyl-6-carboxy-L-lysyl-D-alanyl- D-alanine ⇌ UMP + Undecaprenyl-diphospho-N-acetylmuramoyl-L-alanyl-D-glutamyl-meso-2-6-diaminopimeloyl-D-alanyl-D-alanine  (cytosol)
   Genes: bin53.fa_assembly.RAST.CDS.960_mRNA and bin53.fa_assembly.RAST.CDS.960

4. UDP-N-acetyl-D-glucosamine:undecaprenyl-diphospho-N-acetylmuramoyl-L-alanyl-gamma-D-glutamyl-meso-2,6-diaminopimeloyl-D-alanyl-D-alanine 4-beta-N-acetylglucosaminlytransferase, EC 2.4.1.227
   UDP-N-acetylglucosamine + Undecaprenyl-diphospho-N-acetylmuramoyl-L-alanyl-D-glutamyl-meso-2-6-diaminopimeloyl-D-alanyl-D-alanine ⇌ UDP + Undecaprenyl-diphospho-N-acetylmuramoyl--N-acetylglucosamine-L-ala-D-glu-meso-2-6-diaminopimeloyl-D-ala-D-ala  (cytosol)
   Genes: bin53.fa_assembly.RAST.CDS.1797 and bin53.fa_assembly.RAST.CDS.1797_mRNA

5. Undecaprenyl-diphospho-N-acetylmuramoyl-(N-acetylglucosamine)-, EC 6.3.1.2
   ATP + NH3 + Undecaprenyl-diphospho-N-acetylmuramoyl--N-acetylglucosamine-L-ala-D-glu-meso-2-6-diaminopimeloyl-D-ala-D-ala → ADP + Phosphate + H+ + Undecaprenyl-diphospho-N-acetylmuramoyl-(N-acetylglucosamine)-L-alanyl-D-glutaminyl-meso-2,6-diaminopimeloyl-D-alanyl-D-alanine  (cytosol)
   Genes: bin53.fa_assembly.RAST.CDS.582 and bin53.fa_assembly.RAST.CDS.582_mRNA

6. UDP-N-acetyl-D-glucosamine:N-acetyl-alpha-D-muramyl(oyl-L-Ala-gamma-D-Glu-L-Lys-D-Ala-D-Ala)-diphosphoundecaprenol 4-beta-N-acetylglucosaminlytransferase, EC 2.4.1.227
   UDP-N-acetylglucosamine + MurAc(oyl-L-Ala-D-gamma-Glu-L-Lys-D-Ala-D-Ala)-diphospho- undecaprenol ⇌ UDP + Undecaprenyl-diphospho-N-acetylmuramoyl-(N-acetylglucosamine)-L-alanyl-gamma-D-glutamyl-L-lysyl-D-alanyl-D-alanine  (cytosol)
   Genes: bin53.fa_assembly.RAST.CDS.1797 and bin53.fa_assembly.RAST.CDS.1797_mRNA

7. Undecaprenyl-diphospho-N-acetylmuramoyl-(N-acetylglucosamine)-L-alanyl-gamma-D-glutamyl-L-lysyl-D-alanyl-D-alanine:ammonia ligase (ADP-forming), EC 6.3.5.-
   ATP + NH3 + Undecaprenyl-diphospho-N-acetylmuramoyl-(N-acetylglucosamine)-L-alanyl-gamma-D-glutamyl-L-lysyl-D-alanyl-D-alanine → ADP + Phosphate + H+ + Undecaprenyl-diphospho-N-acetylmuramoyl-(N-acetylglucosamine)-L-alanyl-D-isoglutaminyl-L-lysyl-D-alanyl-D-alanine  (cytosol)
   Genes: bin53.fa_assembly.RAST.CDS.582 and bin53.fa_assembly.RAST.CDS.582_mRNA

8. Undecaprenyl-diphosphate phosphohydrolase, EC 3.6.1.27
   H2O + Bactoprenyl diphosphate → Phosphate + 2 H+ + Undecaprenylphosphate  (cytosol)
   Genes: bin53.fa_assembly.RAST.CDS.2182_mRNA and bin53.fa_assembly.RAST.CDS.2182